Pathway: Cationic antimicrobial peptide (CAMP) resistance - Nostoc sp. UHCC 0302
KEGG pathway nosz01503
Organism: Nostoc sp. UHCC 0302 (Prokaryotes > Bacteria > Cyanobacteriota > Nostoc)
Derived from the reference map by orthology, which does not show that the pathway is active here.
Only part of this genome's gene assignments is listed here.
Class: Human Diseases > Drug resistance: antimicrobial

Interactions and regulation (reference wiring, genes placed by orthology)
- lpxA activates KDO2-lipid A.

Genes
- lpxA (WKK05_27580): UDP-N-acetylglucosamine acyltransferase [K00677; EC 2.3.1.129]
